One subsystem of ModelinRefCondition_adn (SystemsBioinformatics/cbmpy), a genome-scale metabolic model of an organism or community that the file does not name: 11 reactions.
The model file names no subsystems; reactions are grouped by the subsystem or pathway that their identifiers have in BiGG, VMH, KEGG or MetaCyc, so a group may be only a fragment of its pathway.

1. iron (II) transport via ABC system (periplasm)
   ATP [cytosol] + H2O [cytosol] + Fe2+ [periplasm] -> ADP [cytosol] + H+ [cytosol] + Phosphate [cytosol] + Fe2+ [cytosol]

2. Cobalt (Co+2) ABC transporter (periplasm)
   ATP [cytosol] + H2O [cytosol] + Co2+ [cytosol] -> ADP [cytosol] + H+ [cytosol] + Phosphate [cytosol] + Co2+ [periplasm]

3. sulfate transport via ABC system (periplasm), EC 3.6.3.25
   ATP [cytosol] + H2O [cytosol] + Sulfate [periplasm] -> ADP [cytosol] + H+ [cytosol] + Phosphate [cytosol] + Sulfate [cytosol]

4. sodium transport out via proton antiport (cytoplasm to periplasm)
   H+ [periplasm] + Sodium [cytosol] <-> H+ [cytosol] + Sodium [periplasm]

5. phosphate transport via ABC system (uptake, periplasm), EC 3.6.3.27
   ATP [cytosol] + H2O [cytosol] + Phosphate [periplasm] -> ADP [cytosol] + H+ [cytosol] + 2 Phosphate [cytosol]

6. ammonia ireversible transport (periplasm)
   H+ [periplasm] + Ammonium [periplasm] -> H+ [cytosol] + Ammonium [cytosol]

7. calcium (Ca+2) transport out via proton antiport (periplasm)
   H+ [periplasm] + Calcium [cytosol] -> H+ [cytosol] + Calcium [periplasm]

8. magnesium (+2) transport in via P-type Atpase
   ATP [cytosol] + H2O [cytosol] + magnesium [periplasm] -> ADP [cytosol] + H+ [cytosol] + Phosphate [cytosol] + magnesium [cytosol]

9. molybdate transport via ABC system (periplasm), EC 3.6.3.29
   ATP [cytosol] + H2O [cytosol] + Molybdate [periplasm] -> ADP [cytosol] + H+ [cytosol] + Phosphate [cytosol] + Molybdate [cytosol]

10. Zinc (Zn+2) ABC transporter (periplasm), EC 3.6.3.5
   ATP [cytosol] + H2O [cytosol] + Zinc [cytosol] -> ADP [cytosol] + H+ [cytosol] + Phosphate [cytosol] + Zinc [periplasm]

11. zinc (Zn+2) transport via ABC system (periplasm), EC 3.6.3.5
   ATP [cytosol] + H2O [cytosol] + Zinc [periplasm] -> ADP [cytosol] + H+ [cytosol] + Phosphate [cytosol] + Zinc [cytosol]

Subsystem: Inorganic Ion Transport and Metabolism